L-arabinose degradation IV in an organism or community that the file does not name
Subsystem of metaCycRxns (SysBioChalmers/RAVEN), a genome-scale metabolic model of an organism or community that the file does not name. It holds 8 reactions.

1. L-Arabinose:NAD+ 1-oxidoreductase, EC 1.1.1.376
   L-Arabinofuranose + NAD(P)+ => L-Arabinono-1,4-lactone + NADH-P-OR-NOP + H+

2. L-Arabinono-1,4-lactone lactonohydrolase, EC 3.1.1.15
   L-Arabinono-1,4-lactone + H2O => L-Arabinonate + H+

3. L-arabinonate dehydratase, EC 4.2.1.25
   L-Arabinonate => (4R)-4,5-dihydroxy-2-oxopentanoate + H2O

4. 2-Dehydro-3-deoxy-L-pentanoate glycolaldehyde, EC 4.1.2.18
   (4R)-4,5-dihydroxy-2-oxopentanoate <=> Glycolaldehyde + Pyruvate

5. RXN-14642
   an oxidized electron carrier + Glycolaldehyde => A(H2) + Glycolate + H+
   Evidence: PMID 20736170

6. Glycolate:NAD+ oxidoreductase, EC 1.1.1.26
   Glycolate + NAD <=> Glyoxalate + NADH + H+

7. L-Malate glyoxylate-lyase (CoA-acetylating), EC 2.3.3.9
   Acetyl-CoA + Glyoxalate + H2O => CoA + L-Malate + H+

8. RXN-14809
   L-Arabinofuranose <=> L-Arabinose